Organism: Homo sapiens
Category: Metabolite Pathway / Metabolic

Reactions and transport
1. NADH + Dihydroxyacetone phosphate + Hydrogen Ion => NAD + Glycerol 3-phosphate; catalysed by Glycerol-3-phosphate dehydrogenase [NAD(+)], cytoplasmic (GPD1)
2. Eicosanoyl-CoA + Glycerol 3-phosphate => Coenzyme A + LPA(20:0/0:0); catalysed by Glycerol-3-phosphate acyltransferase 1, mitochondrial (GPAM)
3. LPA(20:0/0:0) + Docosanoyl-CoA => Coenzyme A + PA(20:0/22:0); catalysed by 1-acyl-sn-glycerol-3-phosphate acyltransferase alpha (AGPAT1)
4. Water + PA(20:0/22:0) => Phosphate + DG(20:0/22:0/0:0); catalysed by Phosphatidate phosphatase LPIN1 (LPIN1)
5. Isotetracosanoyl-CoA + DG(20:0/22:0/0:0) => Coenzyme A + TG(20:0/22:0/i-24:0); catalysed by Diacylglycerol O-acyltransferase 1 (DGAT1)

Linked pathways
Glycolysis via Dihydroxyacetone phosphate

Proteins
Glycerol-3-phosphate acyltransferase 1, mitochondrial (GPAM, Q9HCL2); Glycerol-3-phosphate dehydrogenase [NAD(+)], cytoplasmic (GPD1, P21695); 1-acyl-sn-glycerol-3-phosphate acyltransferase alpha (AGPAT1, Q99943); Diacylglycerol O-acyltransferase 1 (DGAT1, O75907); Phosphatidate phosphatase LPIN1 (LPIN1, Q14693)

Metabolites
Coenzyme A; DG(20:0/22:0/0:0); Dihydroxyacetone phosphate; Docosanoyl-CoA; Eicosanoyl-CoA; Glycerol 3-phosphate; Hydrogen Ion; Isotetracosanoyl-CoA; LPA(20:0/0:0); NAD; NADH; PA(20:0/22:0); Phosphate; TG(20:0/22:0/i-24:0); Water

Summary
A triglyceride (TG, triacylglycerol, TAG, or triacylglyceride) is an ester derived from glycerol and three fatty acids. Triglycerides are the main constituents of body fat in humans and other animals, as well as vegetable fat. They are also present in the blood to enable the bidirectional transference of adipose fat and blood glucose from the liver, and are a major component of human skin oils. (Wikipedia) De novo biosynthesis of triglycerides is also known as the phosphatidic acid pathway, and it is mainly associated with the liver and adipose tissue. All membrane-localized enzymes are coloured dark green in the image. First, dihydroxyacetone phosphate (or glycerone phosphate) from glycolysis is used by the cytosolic enzyme glycerol-3-phosphate dehydrogenase [NAD(+)] to synthesize sn-glycerol 3-phosphate. Second, the mitochondrial outer membrane enzyme glycerol-3-phosphate acyltransferase esterifies an acyl-group to the sn-1 position of sn-glycerol 3-phosphate to form 1-acyl-sn-glycerol 3-phosphate (lysophosphatidic acid or LPA). The next three steps are localized to the endoplasmic reticulum membrane. The enzyme 1-acyl-sn-glycerol-3-phosphate acyltransferase converts LPA into phosphatidic acid (1,2-diacyl-sn-glycerol 3-phosphate) by esterifying an acyl-group to the sn-2 position of the glycerol backbone. Next, magnesium-dependent phosphatidate phosphatase catalyzes the conversion of phosphatidic acid into diacylglycerol. Last, the enzyme diacylglycerol O-acyltransferase synthesizes triacylglycerol from diacylglycerol and a fatty acyl-CoA.

References
PMID 18238778, PMID 21873652, PMID 16214399, PMID 8944226, PMID 24549054, PMID 7772607, PMID 14702039, PMID 17974005

Pathway: De Novo Triacylglycerol Biosynthesis TG(20:0/22:0/i-24:0) (SMP0033891, PW034793)